One subsystem of Zm_model_may_16_anaerobic_GF_2026_isobutanol (nnguyen3/Zmobilis-OptKnock), a genome-scale metabolic model of Zymomonas mobilis subsp. mobilis ZM4 = ATCC 31821: 24 reactions and 24 genes.

- Guanine [extracellular space] <=> Guanine [periplasm]. Guanine transport via diffusion (extracellular to periplasm), no gene assigned.
- H+ [periplasm] + Coprogen [extracellular space] => H+ [cytosol] + Coprogen [periplasm]. Coprogen transport via ton system (extracellular), encoded by ZMO1_ZMO1717 and ZMO1_ZMO1716 and (ZMO1_ZMO1715 or ZMO1_ZMO2025) and ZMO1_ZMO0188.
- H+ [periplasm] + Fe(III)dicitrate [extracellular space] => H+ [cytosol] + Fe(III)dicitrate [periplasm]. Ferric-dicitrate transport via ton system (extracellular), encoded by ZMO1_ZMO1717 and ZMO1_ZMO1716 and (ZMO1_ZMO1715 or ZMO1_ZMO2025) and ZMO1_ZMO1986.
- Fe-enterobactin [extracellular space] + H+ [periplasm] => H+ [cytosol] + Fe-enterobactin [periplasm]. Fe-enterobactin transport via ton system (extracellular), encoded by ZMO1_ZMO1717 and ZMO1_ZMO1716 and (ZMO1_ZMO1715 or ZMO1_ZMO2025) and ZMO1_ZMO1631.
- Dodecanoate (n-C12:0) [extracellular space] => Dodecanoate (n-C12:0) [periplasm]. Fatty acid (dodecanoate) transport via facilitated irreversible diffusion (extracellular to periplasm), encoded by ZMO1_ZMO1440.
- Tetradecanoate (n-C14:0) [extracellular space] => Tetradecanoate (n-C14:0) [periplasm]. Tetradecanoate transport via facilitated irreversible diffusion (extracellular to periplasm), encoded by ZMO1_ZMO1440.
- Hexadecanoate (n-C16:0) [extracellular space] => Hexadecanoate (n-C16:0) [periplasm]. Hexadecanoate transport via facilitated irreversible diffusion (extracellular to periplasm), encoded by ZMO1_ZMO1440.
- H+ [periplasm] + Ferrichrome [extracellular space] => H+ [cytosol] + Ferrichrome [periplasm]. Ferrichrome transport via ton system (extracellular), encoded by ZMO1_ZMO1717 and ZMO1_ZMO1716 and (ZMO1_ZMO1715 or ZMO1_ZMO2025) and ZMO1_ZMO1631.
- Adenosine [extracellular space] <=> Adenosine [periplasm]. Adenosine transport via diffusion (extracellular to periplasm), no gene assigned.
- H+ [periplasm] + Fe(III)hydroxamate [extracellular space] => H+ [cytosol] + Fe(III)hydroxamate [periplasm]. Fe(III)hydroxamine transport via ton system (extracellular), encoded by ZMO1_ZMO1717 and ZMO1_ZMO1716 and (ZMO1_ZMO1715 or ZMO1_ZMO2025) and ZMO1_ZMO1631.
- H+ [extracellular space] + Cu+ [cytosol] => H+ [cytosol] + Cu+ [extracellular space]. Copper transport out via proton antiport, encoded by ZMO1_ZMO0285 or ZMO1_ZMO0780 or ZMO1_ZMO0798 or ZMO1_ZMO0964 or ZMO1_ZMO1429 or ZMO1_ZMO1525 and ZMO1_ZMO0283 or ZMO1_ZMO0778 or ZMO1_ZMO1527 or ZMO1_ZMO1528.
- Maltohexaose [extracellular space] => Maltohexaose [periplasm]. Maltohexaose transport via diffusion (extracellular to periplasm) irreversible, no gene assigned.
- H+ [periplasm] + Ferric 2,3-dihydroxybenzoylserine [extracellular space] => H+ [cytosol] + Ferric 2,3-dihydroxybenzoylserine [periplasm]. Ferric 2,3-dihydroxybenzoylserine transport via ton system (extracellular), encoded by ZMO1_ZMO1717 and ZMO1_ZMO1716 and (ZMO1_ZMO1715 or ZMO1_ZMO2025) and ZMO1_ZMO1822 and ZMO1_ZMO0979.
- H+ [periplasm] + Generic ferrioxamine-Fe-III [extracellular space] => H+ [cytosol] + Generic ferrioxamine-Fe-III [periplasm]. Ferroxamine transport via ton system (extracellular), encoded by ZMO1_ZMO1717 and ZMO1_ZMO1716 and (ZMO1_ZMO1715 or ZMO1_ZMO2025) and ZMO1_ZMO1631.
- H+ [periplasm] + Chloramphenicol [periplasm] => H+ [cytosol] + Chloramphenicol [extracellular space]. Chloramphenicol transport via TolC system, encoded by ZMO1_ZMO0282 or ZMO1_ZMO0779 or ZMO1_ZMO1529 and ZMO1_ZMO0283 or ZMO1_ZMO0778 or ZMO1_ZMO1527 or ZMO1_ZMO1528 or ZMO1_ZMO0282 or ZMO1_ZMO0779 or ZMO1_ZMO1529 and ZMO1_ZMO0283 or ZMO1_ZMO0778 or ZMO1_ZMO1527 or ZMO1_ZMO1528.
- Fusidic acid [periplasm] + H+ [periplasm] => H+ [cytosol] + Fusidic acid [extracellular space]. Fusidic acid transport via TolC system, encoded by ZMO1_ZMO0282 or ZMO1_ZMO0779 or ZMO1_ZMO1529 and ZMO1_ZMO0283 or ZMO1_ZMO0778 or ZMO1_ZMO1527 or ZMO1_ZMO1528 or ZMO1_ZMO0282 or ZMO1_ZMO0779 or ZMO1_ZMO1529 and ZMO1_ZMO0283 or ZMO1_ZMO0778 or ZMO1_ZMO1527 or ZMO1_ZMO1528.
- H+ [periplasm] + Minocycline [periplasm] => H+ [cytosol] + Minocycline [extracellular space]. Minocycline transport via TolC system, encoded by ZMO1_ZMO0282 or ZMO1_ZMO0779 or ZMO1_ZMO1529 and ZMO1_ZMO0283 or ZMO1_ZMO0778 or ZMO1_ZMO1527 or ZMO1_ZMO1528 or ZMO1_ZMO0282 or ZMO1_ZMO0779 or ZMO1_ZMO1529 and ZMO1_ZMO0283 or ZMO1_ZMO0778 or ZMO1_ZMO1527 or ZMO1_ZMO1528.
- H+ [periplasm] + Doxorubicin [periplasm] => H+ [cytosol] + Doxorubicin [extracellular space]. Doxorubicin transport via TolC system, encoded by ZMO1_ZMO0282 or ZMO1_ZMO0779 or ZMO1_ZMO1529 and ZMO1_ZMO0283 or ZMO1_ZMO0778 or ZMO1_ZMO1527 or ZMO1_ZMO1528 or ZMO1_ZMO0282 or ZMO1_ZMO0779 or ZMO1_ZMO1529 and ZMO1_ZMO0283 or ZMO1_ZMO0778 or ZMO1_ZMO1527 or ZMO1_ZMO1528.
- Novobiocin [periplasm] + H+ [periplasm] => Novobiocin [extracellular space] + H+ [cytosol]. Novobiocin transport via TolC system, encoded by ZMO1_ZMO0282 or ZMO1_ZMO0779 or ZMO1_ZMO1529 and ZMO1_ZMO0283 or ZMO1_ZMO0778 or ZMO1_ZMO1527 or ZMO1_ZMO1528 or ZMO1_ZMO0282 or ZMO1_ZMO0779 or ZMO1_ZMO1529 and ZMO1_ZMO0283 or ZMO1_ZMO0778 or ZMO1_ZMO1527 or ZMO1_ZMO1528.
- H+ [periplasm] + Tetracycline [periplasm] => H+ [cytosol] + Tetracycline [extracellular space]. Tetracycline transport via TolC system, encoded by ZMO1_ZMO0282 or ZMO1_ZMO0779 or ZMO1_ZMO1529 and ZMO1_ZMO0283 or ZMO1_ZMO0778 or ZMO1_ZMO1527 or ZMO1_ZMO1528 or ZMO1_ZMO0282 or ZMO1_ZMO0779 or ZMO1_ZMO1529 and ZMO1_ZMO0283 or ZMO1_ZMO0778 or ZMO1_ZMO1527 or ZMO1_ZMO1528.
- H+ [periplasm] + Rifampin [periplasm] => H+ [cytosol] + Rifampin [extracellular space]. Rifampin transport via TolC system, encoded by ZMO1_ZMO0282 or ZMO1_ZMO0779 or ZMO1_ZMO1529 and ZMO1_ZMO0283 or ZMO1_ZMO0778 or ZMO1_ZMO1527 or ZMO1_ZMO1528 or ZMO1_ZMO0282 or ZMO1_ZMO0779 or ZMO1_ZMO1529 and ZMO1_ZMO0283 or ZMO1_ZMO0778 or ZMO1_ZMO1527 or ZMO1_ZMO1528.
- H+ [periplasm] + Cob(I)alamin [extracellular space] => H+ [cytosol] + Cob(I)alamin [periplasm]. Cob(1)alamin transport via ton system (extermal), encoded by ZMO1_ZMO1717 and ZMO1_ZMO1716 and ZMO1_ZMO2025 and ZMO1_ZMO0162.
- H+ [periplasm] + Cobinamide [extracellular space] => H+ [cytosol] + Cobinamide [periplasm]. Cobinamide transport via ton system (extermal), encoded by ZMO1_ZMO1717 and ZMO1_ZMO1716 and ZMO1_ZMO2025 and ZMO1_ZMO0162.
- Adenosylcobalamin [extracellular space] + H+ [periplasm] => H+ [cytosol] + Adenosylcobalamin [periplasm]. Adenosylcobalimin transport via ton system (extermal), encoded by ZMO1_ZMO0979.

Subsystem: Transport, Outer Membrane